model (BioSystemsUM/merlinv4_paper): Sphingolipid metabolism
Organism: an organism or community that the file does not name
10 reactions and 6 genes.
The model file names no subsystems; reactions are grouped by the subsystem or pathway that their identifiers have in BiGG, VMH, KEGG or MetaCyc, so a group may be only a fragment of its pathway.

1. H++Palmitoyl-CoA(n-C16:0CoA)+L-Serine=>3DehydrosphinganineC18H38NO2+CoenzymeA+CO2CO2, EC 2.3.1.50
   H+_H + Palmitoyl-CoA (n-C16:0CoA)_C37H62N7O17P3S + L-Serine_C3H7NO3 -> 3 Dehydrosphinganine C18H38NO2_C18H38NO2 + Coenzyme A_C21H32N7O16P3S + CO2 CO2_CO2  (3)
   Genes: CRv4_Au5_s1_g2199_t1

2. H++3DehydrosphinganineC18H38NO2+Nicotinamideadeninedinucleotidephosphate-reduced=>Nicotinamideadeninedinucleotidephosphate+SphinganineC18H40NO2, EC 1.1.1.102
   H+_H + 3 Dehydrosphinganine C18H38NO2_C18H38NO2 + Nicotinamide adenine dinucleotide phosphate - reduced_C21H26N7O17P3 -> Nicotinamide adenine dinucleotide phosphate_C21H25N7O17P3 + Sphinganine C18H40NO2_C18H40NO2  (3)
   Genes: CRv4_Au5_s17_g7096_t1

3. ATPC10H12N5O13P3+SphinganineC18H40NO2=>H++ADPC10H12N5O10P2+Sphinganine1phosphateC18H39NO5P, EC 2.7.1.91
   ATP C10H12N5O13P3_C10H12N5O13P3 + Sphinganine C18H40NO2_C18H40NO2 -> H+_H + ADP C10H12N5O10P2_C10H12N5O10P2 + Sphinganine 1 phosphate C18H39NO5P_C18H39NO5P  (3)
   Genes: CRv4_Au5_s12_g3675_t1

4. H++Nicotinamideadeninedinucleotidephosphate-reduced+O2O2+SphinganineC18H40NO2=>Nicotinamideadeninedinucleotidephosphate+PhytosphingosineC18H40NO3+H2OH2O, EC 1.14.13.169
   H+_H + Nicotinamide adenine dinucleotide phosphate - reduced_C21H26N7O17P3 + O2 O2_O2 + Sphinganine C18H40NO2_C18H40NO2 -> Nicotinamide adenine dinucleotide phosphate_C21H25N7O17P3 + Phytosphingosine C18H40NO3_C18H40NO3 + H2O H2O_H2O  (3)
   Genes: CRv4_Au5_s2_g8869_t1

5. Sphinganine1phosphateC18H39NO5P=>EthanolaminephosphateC2H7NO4P+HexadecanalC16H32O, EC 4.1.2.27
   Sphinganine 1 phosphate C18H39NO5P_C18H39NO5P -> Ethanolamine phosphate C2H7NO4P_C2H7NO4P + Hexadecanal C16H32O_C16H32O  (3)
   Genes: CRv4_Au5_s3_g10256_t1

6. H2OH2O+Sphinganine1phosphateC18H39NO5P=>Phosphate+SphinganineC18H40NO2, EC 3.1.3.4
   H2O H2O_H2O + Sphinganine 1 phosphate C18H39NO5P_C18H39NO5P -> Phosphate_HPO4 + Sphinganine C18H40NO2_C18H40NO2  (3)

7. Flavinadeninedinucleotideoxidized+SphinganineC18H40NO2<=>Sphingosinecytosol+Flavinadeninedinucleotidereduced, EC 1.3.99.-
   Flavin adenine dinucleotide oxidized_C27H31N9O15P2 + Sphinganine C18H40NO2_C18H40NO2 <-> Sphingosine cytosol_C18H38NO2 + Flavin adenine dinucleotide reduced_C27H33N9O15P2  (3)
   Genes: CRv4_Au5_s12_g3635_t1

8. Sphingosinecytosol+ATPC10H12N5O13P3=>H++Sphingosine1-phosphate+ADPC10H12N5O10P2, EC 2.7.1.91
   Sphingosine cytosol_C18H38NO2 + ATP C10H12N5O13P3_C10H12N5O13P3 -> H+_H + Sphingosine 1-phosphate_C18H37NO5P + ADP C10H12N5O10P2_C10H12N5O10P2  (3)
   Genes: CRv4_Au5_s12_g3675_t1

9. Sphingosine1-phosphate=>Hexadecenal+EthanolaminephosphateC2H7NO4P
   Sphingosine 1-phosphate_C18H37NO5P -> Hexadecenal_C16H30O + Ethanolamine phosphate C2H7NO4P_C2H7NO4P  (3)
   Genes: CRv4_Au5_s3_g10256_t1

10. H2OH2O+Sphingosine1-phosphate=>Sphingosinecytosol+Phosphate, EC 3.1.3.4
   H2O H2O_H2O + Sphingosine 1-phosphate_C18H37NO5P -> Sphingosine cytosol_C18H38NO2 + Phosphate_HPO4  (3)

Genes: CRv4_Au5_s1_g2199_t1, CRv4_Au5_s17_g7096_t1, CRv4_Au5_s12_g3675_t1, CRv4_Au5_s3_g10256_t1, CRv4_Au5_s12_g3635_t1, CRv4_Au5_s2_g8869_t1